Peptidoglycan biosynthesis in Collinsella stercoris (metagenomic species pangenome msp_0999)
Subsystem of Gut microbiome atlas model msp_0999, a genome-scale metabolic model of Collinsella stercoris (metagenomic species pangenome msp_0999). It holds 8 reactions.
The model file names no subsystems; reactions are grouped by the subsystem or pathway that their identifiers have in BiGG, VMH, KEGG or MetaCyc, so a group may be only a fragment of its pathway.

1. UDP-N-acetylmuramoyl-L-alanyl-D-glutamyl-L-lysine:alanyl-D-alanine, EC 6.3.2.10
   ATP + Ala-Ala + UDP-N-acetylmuramoyl-L-alanyl-D-glutamyl-L-lysine → ADP + Phosphate + H+ + UDP-N-acetylmuramoyl-L-alanyl-D-glutamyl-L-lysyl-D-alanyl-D-alanine  (cytosol)

2. UDP-N-acetylmuramoyl-L-alanyl-D-glutamyl-L-lysine:alanyl-D-alanine, EC 6.3.2.10
   ATP + Ala-Ala + UDP-N-acetylmuramoyl-L-alanyl-gamma-D-glutamyl-L-lysine → ADP + Phosphate + H+ + UDPMurAc(oyl-L-Ala-D-gamma-Glu-L-Lys-D-Ala-D-Ala)  (cytosol)

3. UDPMurAc(oyl-L-Ala-D-gamma-Glu-L-Lys-D-Ala-D-Ala):undecaprenyl-, EC 2.7.8.13
   Undecaprenylphosphate + UDPMurAc(oyl-L-Ala-D-gamma-Glu-L-Lys-D-Ala-D-Ala) ⇌ UMP + MurAc(oyl-L-Ala-D-gamma-Glu-L-Lys-D-Ala-D-Ala)-diphospho- undecaprenol  (cytosol)

4. UDPMurAc(oyl-L-Ala-D-gamma-Glu-L-Lys-D-Ala-D-Ala):undecaprenyl-, EC 2.7.8.13
   Undecaprenylphosphate + UDP-N-acetylmuramoyl-L-alanyl-D-glutamyl-6-carboxy-L-lysyl-D-alanyl- D-alanine ⇌ UMP + Undecaprenyl-diphospho-N-acetylmuramoyl-L-alanyl-D-glutamyl-meso-2-6-diaminopimeloyl-D-alanyl-D-alanine  (cytosol)

5. UDP-N-acetylglucosamine-N-acetylmuramyl-(pentapeptide)pyrophosphoryl-undecaprenol N-acetylglucosamine transferase, EC 2.4.1.227
   UDP-N-acetylglucosamine + Undecaprenyl-diphospho-N-acetylmuramoyl-L-alanyl-D-glutamyl-meso-2-6-diaminopimeloyl-D-alanyl-D-alanine ⇌ UDP + Undecaprenyl-diphospho-N-acetylmuramoyl--N-acetylglucosamine-L-ala-D-glu-meso-2-6-diaminopimeloyl-D-ala-D-ala  (cytosol)

6. Undecaprenyl-diphospho-N-acetylmuramoyl-(N-acetylglucosamine)-, EC 6.3.1.2
   ATP + NH3 + Undecaprenyl-diphospho-N-acetylmuramoyl-(N-acetylglucosamine)-L-alanyl-gamma-D-glutamyl-L-lysyl-D-alanyl-D-alanine → ADP + Phosphate + H+ + Undecaprenyl-diphospho-N-acetylmuramoyl-(N-acetylglucosamine)-L-alanyl-D-isoglutaminyl-L-lysyl-D-alanyl-D-alanine  (cytosol)

7. ATP:undecaprenol phosphotransferase, EC 2.7.1.66
   ATP + Undecaprenol → ADP + Undecaprenylphosphate  (cytosol)

8. Undecaprenyl-diphosphate phosphohydrolase, EC 3.6.1.27
   H2O + Bactoprenyl diphosphate → Phosphate + H+ + Undecaprenylphosphate  (cytosol)